A KEGG organism pathway
Organism: Streptomyces secundicynarae (Prokaryotes > Bacteria > Actinomycetota > Streptomyces)
Derived from the reference map by orthology, which does not show that the pathway is active here.
Only part of this genome's gene assignments is listed here.

Reaction sequence 1 (genes listed for only part of it)
(1) trans-Cinnamate => cis-3-(3-Carboxyethenyl)-3,5-cyclohexadiene-1,2-diol. trans-Cinnamate + Oxygen + NADH + H+ <=> cis-3-(3-Carboxyethenyl)-3,5-cyclohexadiene-1,2-diol + NAD+ (R06783, EC 1.14.12.19). Catalysed by 3-phenylpropionate/trans-cinnamate dioxygenase ferredoxin component: ABZO29_39910.
(2) cis-3-(3-Carboxyethenyl)-3,5-cyclohexadiene-1,2-diol => trans-2,3-Dihydroxycinnamate. cis-3-(3-Carboxyethenyl)-3,5-cyclohexadiene-1,2-diol + NAD+ <=> trans-2,3-Dihydroxycinnamate + NADH + H+ (R06785, EC 1.3.1.87). Catalysed by 2,3-dihydroxy-2,3-dihydrophenylpropionate dehydrogenase: hcaB (ABZO29_43100).
(3) From the substrate of step 1: trans-Cinnamate => trans-3-Hydroxycinnamate. Reaction R06781.
(4) trans-3-Hydroxycinnamate => trans-2,3-Dihydroxycinnamate. Reaction R06787.
(5) trans-2,3-Dihydroxycinnamate => 2-Hydroxy-6-ketononatrienedioate. trans-2,3-Dihydroxycinnamate + Oxygen <=> 2-Hydroxy-6-ketononatrienedioate (R06788, EC 1.13.11.16). Catalysed by 2,3-dihydroxyphenylpropionate 1,2-dioxygenase: ABZO29_43120.
(6) 2-Hydroxy-6-ketononatrienedioate => 2-Hydroxy-2,4-pentadienoate. 2-Hydroxy-6-ketononatrienedioate + H2O <=> 2-Hydroxy-2,4-pentadienoate + Fumarate (R06789, EC 3.7.1.14). Catalysed by 2-hydroxy-6-oxonona-2,4-dienedioate hydrolase: ABZO29_43095.
(7) 2-Hydroxy-2,4-pentadienoate => 4-Hydroxy-2-oxopentanoate. Reaction R02601.
(8) 4-Hydroxy-2-oxopentanoate => Acetaldehyde. Acetaldehyde + Pyruvate <=> 4-Hydroxy-2-oxopentanoate (R00750, EC 4.1.3.39). Catalysed by 4-hydroxy 2-oxovalerate aldolase: dmpG (ABZO29_03075), dmpG (ABZO29_43135).
(9) Acetaldehyde => Acetyl-CoA. Acetaldehyde + CoA + NAD+ <=> Acetyl-CoA + NADH + H+ (R00228, EC 1.2.1.10). Catalysed by acetaldehyde dehydrogenase / alcohol dehydrogenase: adhE (ABZO29_11110).

Further reactions
  2-Hydroxymuconate semialdehyde => 2-Hydroxymuconate. 2-Hydroxymuconate semialdehyde + NAD+ + H2O <=> 2-Hydroxymuconate + NADH + H+ (R02762, EC 1.2.1.85). Catalysed by aminomuconate-semialdehyde/2-hydroxymuconate-6-semialdehyde dehydrogenase: ABZO29_39005.
  2-Hydroxy-5-methyl-cis,cis-muconic semialdehyde => 2-Hydroxy-5-methyl-cis,cis-muconate. 2-Hydroxy-5-methyl-cis,cis-muconic semialdehyde + NAD+ + H2O <=> 2-Hydroxy-5-methyl-cis,cis-muconate + NADH + H+ (R05353, EC 1.2.1.85). Catalysed by aminomuconate-semialdehyde/2-hydroxymuconate-6-semialdehyde dehydrogenase: ABZO29_39005.
  2-Oxo-2,3-dihydrofuran-5-acetate => 3-Oxoadipate. 2-Oxo-2,3-dihydrofuran-5-acetate + H2O <=> 3-Oxoadipate (R02991, EC 3.1.1.24). Catalysed by 3-oxoadipate enol-lactonase / 4-carboxymuconolactone decarboxylase: pcaD (ABZO29_08705), pcaC (ABZO29_10860).
  Succinate + 2-Hydroxy-2,4-pentadienoate => 2-Hydroxy-6-oxonona-2,4-diene-1,9-dioate. 2-Hydroxy-2,4-pentadienoate + Succinate <=> 2-Hydroxy-6-oxonona-2,4-diene-1,9-dioate + H2O (R02603, EC 3.7.1.14). Catalysed by 2-hydroxy-6-oxonona-2,4-dienedioate hydrolase: ABZO29_43095.
  3,4-Dihydroxybenzoate => 3-Carboxy-cis,cis-muconate. 3,4-Dihydroxybenzoate + Oxygen <=> 3-Carboxy-cis,cis-muconate (R01631, EC 1.13.11.3). Catalysed by protocatechuate 3,4-dioxygenase, alpha subunit: pcaG (ABZO29_08695); protocatechuate 3,4-dioxygenase, beta subunit: pcaH (ABZO29_08690).
  3-Carboxy-cis,cis-muconate => 2-Carboxy-2,5-dihydro-5-oxofuran-2-acetate. 2-Carboxy-2,5-dihydro-5-oxofuran-2-acetate <=> 3-Carboxy-cis,cis-muconate (R03307, EC 5.5.1.2). Catalysed by 3-carboxy-cis,cis-muconate cycloisomerase: pcaB (ABZO29_08700).
  2-Carboxy-2,5-dihydro-5-oxofuran-2-acetate => 2-Oxo-2,3-dihydrofuran-5-acetate. 2-Carboxy-2,5-dihydro-5-oxofuran-2-acetate <=> 2-Oxo-2,3-dihydrofuran-5-acetate + CO2 (R03470, EC 4.1.1.44). Catalysed by 3-oxoadipate enol-lactonase / 4-carboxymuconolactone decarboxylase: pcaD, pcaC.
  3-(2,3-Dihydroxyphenyl)propanoate => 2-Hydroxy-6-oxonona-2,4-diene-1,9-dioate. 3-(2,3-Dihydroxyphenyl)propanoate + Oxygen <=> 2-Hydroxy-6-oxonona-2,4-diene-1,9-dioate (R04376, EC 1.13.11.16). Catalysed by 2,3-dihydroxyphenylpropionate 1,2-dioxygenase: ABZO29_43120.
  Phenylpropanoate => cis-3-(Carboxy-ethyl)-3,5-cyclo-hexadiene-1,2-diol. Phenylpropanoate + Oxygen + NADH + H+ <=> cis-3-(Carboxy-ethyl)-3,5-cyclo-hexadiene-1,2-diol + NAD+ (R06782, EC 1.14.12.19). Catalysed by 3-phenylpropionate/trans-cinnamate dioxygenase ferredoxin component: ABZO29_39910.
  cis-3-(Carboxy-ethyl)-3,5-cyclo-hexadiene-1,2-diol => 3-(2,3-Dihydroxyphenyl)propanoate. cis-3-(Carboxy-ethyl)-3,5-cyclo-hexadiene-1,2-diol + NAD+ <=> 3-(2,3-Dihydroxyphenyl)propanoate + NADH + H+ (R06784, EC 1.3.1.87). Catalysed by 2,3-dihydroxy-2,3-dihydrophenylpropionate dehydrogenase: hcaB.
  1-Hydroxymethylnaphthalene => 1-Naphthaldehyde. 1-Hydroxymethylnaphthalene + NAD+ <=> 1-Naphthaldehyde + NADH + H+ (R06917, EC 1.1.1.1). Catalysed by acetaldehyde dehydrogenase / alcohol dehydrogenase: adhE.
  (2-Naphthyl)methanol => 2-Naphthaldehyde. (2-Naphthyl)methanol + NAD+ <=> 2-Naphthaldehyde + NADH + H+ (R06927, EC 1.1.1.1). Catalysed by acetaldehyde dehydrogenase / alcohol dehydrogenase: adhE.

Name of this pathway: Degradation of aromatic compounds - Streptomyces secundicynarae
KEGG pathway ssec01220
Class: Pathway map

Microorganisms are known to be capable of degrading diverse chemical substances including man-made chemicals in the environment that are mostly aromatic compounds. This diagram illustrates combination patterns of reaction modules for biodegradation of aromatic compounds, consisting of three main types of ring dihydroxylation modules, followed by meta- or ortho-cleavage modules, together with an optional preprocessing module for converting methyl group to carboxyl group on the aromatic ring.
